One subsystem of MAG4 (Sahak212/metabolic_models), a genome-scale metabolic model of an organism or community that the file does not name: 4 reactions and 1 gene.

- D-glucose-6-phosphate <=> Inositol 3-phosphate in the cytosol. 1D-myo-inositol-3-phosphate lyase (isomerizing) (EC 5.5.1.4), encoded by contig_4_303330_304409. KEGG R07324; MetaNetX MNXR101575.
- 6-O-phosphonato-alpha-D-glucopyranose <=> Inositol 3-phosphate in the cytosol. 1D-myo-inositol-3-phosphate lyase (isomerizing) (EC 5.5.1.4), encoded by contig_4_303330_304409.
- beta-D-Glucose 6-phosphate <=> Inositol 3-phosphate in the cytosol. 1D-myo-inositol-3-phosphate lyase (isomerizing) (EC 5.5.1.4), encoded by contig_4_303330_304409.
- H2O + D-glucose-6-phosphate => Phosphate + L-Inositol in the cytosol. myo-Inositol Synthesis (EC 5.5.1.4), encoded by contig_4_303330_304409.

Subsystem: myo-inositol biosynthesis